Pentose and glucuronate interconversions in Prevotella melaninogenica ATCC 25845
Subsystem of AGORA2 Prevotella melaninogenica ATCC 25845, a genome-scale metabolic model of Prevotella melaninogenica ATCC 25845, version 2.01. It holds 8 reactions and 9 genes.
Reactions are grouped by the subsystem they have in other AGORA2 strains.

1. arabinose-5-phosphate isomerase, EC 5.3.1.13
   D-ribulose 5-phosphate(2-) <-> D-Arabinose 5-phosphate  (cytoplasm)
   Genes: g.2241.peg.1805

2. L-arabinitol:NADP oxidoreductase, EC 1.1.1.21
   L-arabinitol + NADP+ <-> L-arabinose + H+ + NADPH  (cytoplasm)
   Genes: g.2241.peg.2107

3. L-arabinose isomerase, EC 5.3.1.4
   L-arabinose <-> L-Ribulose  (cytoplasm)
   Genes: g.2241.peg.1350

4. D ribose aldose ketose isomerase
   D-ribose <-> D-ribulose  (cytoplasm)
   Genes: g.2241.peg.2123

5. L-ribulose-5-phosphate 3-epimerase
   L-Ribulose 5-phosphate <-> L-Xylulose 5-phosphate  (cytoplasm)
   Genes: 553174.6.908_38.peg

6. L-ribulose-phosphate 4-epimerase, EC 5.1.3.4
   L-Ribulose 5-phosphate <-> D-xylulose 5-phosphate(2-)  (cytoplasm)
   Genes: g.2241.peg.2030

7. UDPglucoseNAD+ oxidoreductase, EC 1.1.1.22
   H2O + 2 NAD+ + UDPglucose <-> 3 H+ + 2 NADH + UDP-D-glucuronate  (cytoplasm)
   Genes: g.2241.peg.1708 or g.2241.peg.2122

8. xylose isomerase, EC 5.3.1.5
   aldehydo-D-xylose <-> D-xylulose  (cytoplasm)
   Genes: g.2241.peg.311